nitrate reduction VII (denitrification) in an organism or community that the file does not name
Subsystem of ecoli_k12 (kshitijtandon/fisabio-gapseq-workshop), a genome-scale metabolic model of an organism or community that the file does not name. It holds 5 reactions and 10 genes.

- 2 H+ [cytosol] + Cytochrome c2+ [cytosol] + Nitrite [extracellular space] -> Cytochrome c3+ [cytosol] + H2O [extracellular space] + NO [extracellular space]. nitric-oxide:ferricytochrome-c oxidoreductase (EC 1.7.2.1, 1.9.3.2), encoded by NP_415262.1 or NP_415498.1.
- Nitrate + Ubiquinol-8 -> H2O + Nitrite + Ubiquinone-8 in the cytosol. NarA (EC 1.7.5.1), encoded by (NP_415742.1 or NP_415985.1) and (NP_415743.1 or NP_415984.1) and (NP_415745.1 or NP_415982.1) and (NP_416710.1 or NP_418503.1).
- 2 H+ + Nitrite + Ferrocytochrome c2 -> H2O + Ferricytochrome c2 + NO in the cytosol. nitric-oxide:ferricytochrome-c2 oxidoreductase (EC 1.7.2.1, 1.9.3.2), encoded by NP_415262.1 or NP_415498.1.
- 2 H+ + Nitrite + Reduced azurin -> H2O + NO + Oxidized azurin in the cytosol. nitric-oxide:oxidized azurin oxidoreductase (EC 1.7.2.1, 1.9.3.2), encoded by NP_415262.1 or NP_415498.1.
- 2 H+ + Cytochrome c2+ + Nitrite -> H2O + Cytochrome c3+ + NO in the cytosol. Nitrite reductase (NO forming) (EC 1.7.2.1, 1.9.3.2), encoded by NP_415262.1 or NP_415498.1.

Genes: NP_415262.1, NP_415498.1, NP_415742.1, NP_415985.1, NP_415743.1, NP_415984.1, NP_415745.1, NP_415982.1, NP_416710.1, NP_418503.1